One subsystem of GCA_900537995.1 (dienerlab/2026_strain_course), a genome-scale metabolic model of an organism or community that the file does not name: 3 reactions and 3 genes.

reaction | equation | compartment | EC | gene rule | PMID
Phenylethylalcohol:NAD+ oxidoreductase | NAD + 2-phenylethanol <=> H+ + NADH + alpha-Tolualdehyde | cytosol | 1.1.1.1 | LR027880_1_1262 or LR027880_1_784 | -
(R)-2-Methylmalate hydro-lyase | D-Citramalate <=> H2O + Citraconate | cytosol | 4.2.1.35 | LR027880_1_1769 | -
4-Hydroxyphenylethanol:NAD+ oxidoreductase | NAD + Tyrosol <=> H+ + NADH + 4-Hydroxyphenylacetaldehyde | cytosol | 1.1.1.1 | LR027880_1_1262 or LR027880_1_784 | -

Subsystem: 2,5-xylenol and 3,5-xylenol degradation